blankName (QuantitativeBiology/ai-hackathon-humangem): Protein modification
Organism: Homo sapiens
8 reactions and 8 genes.

reaction | equation | compartment | EC | gene rule | PMID
protein-omega-N-(ADP-D-ribosyl)-L-arginine ADP-ribosylhydrolase | [protein]-omega-N-(ADP-D-ribosyl)-L-arginine + H2O => [protein]-L-arginine + ADP-ribose | cytosol | 3.2.2.19 | ADPRH | -
Protein arginine iminohydrolase | [protein]-L-arginine + H2O => [protein]-L-citrulline + NH4+ | cytosol | 3.5.3.15 | PADI2 or PADI3 or PADI1 or PADI4 or PADI6 | -
MAR09735 | [protein]-L-citrulline + H2O => [protein] + citrulline | cytosol | - | - | -
MAR07282 | [protein] + asparagine => [protein]-L-asparagine + H2O | cytosol | - | - | -
MAR07616 | [protein] + tyrosine => [protein]-L-tyrosine + H2O | cytosol | - | - | -
3'-Phosphoadenylylsulfate:protein-tyrosine O-sulfotransferase | [protein]-L-tyrosine + PAPS <=> [protein]-tyrosine-O-sulfate + H+ + PAP | cytosol | 2.8.2.20 | TPST2 or TPST1 | -
MAR07621 | [protein] + arginine => [protein]-L-arginine + H2O | cytosol | - | - | -
Nomega-(ADP-D-ribosyl)-L-arginine ADP-ribosylhydrolase | H2O + N(omega)-(ADP-D-ribosyl)-L-arginine => ADP-ribose + arginine | cytosol | 3.2.2.19 | ADPRH | -

Genes: TPST2, TPST1, PADI2, PADI3, PADI1, PADI4, PADI6, ADPRH